One subsystem of ecModel_batch (SysBioChalmers/EnzymeConstrained_humanModels), a genome-scale metabolic model of Homo sapiens: 326 reactions and 22 genes (part 6 of 6).

276. (No9)
   5.5556e-06 prot_P07711 [extracellular] + pmet_HMR_5287 [lysosome] -> 162 ADP [lysosome] + 38 alanine [lysosome] + 23 arginine [lysosome] + 5 asparagine [lysosome] + 14 aspartate [lysosome] + 6 cysteine [lysosome] + 15 glutamate [lysosome] + 7 glutamine [lysosome] + 28 glycine [lysosome] + 10 histidine [lysosome] + 6 isoleucine [lysosome] + 37 leucine [lysosome] + 14 lysine [lysosome] + 14 methionine [lysosome] + 10 phenylalanine [lysosome] + 162 Pi [lysosome] + 26 proline [lysosome] + 25 serine [lysosome] + 10 threonine [lysosome] + 3 tryptophan [lysosome] + 14 tyrosine [lysosome] + 20 valine [lysosome]
   Genes: CTSL

277. (No10)
   1.7806e-06 prot_O60911 [extracellular] + pmet_HMR_5287 [lysosome] -> 162 ADP [lysosome] + 38 alanine [lysosome] + 23 arginine [lysosome] + 5 asparagine [lysosome] + 14 aspartate [lysosome] + 6 cysteine [lysosome] + 15 glutamate [lysosome] + 7 glutamine [lysosome] + 28 glycine [lysosome] + 10 histidine [lysosome] + 6 isoleucine [lysosome] + 37 leucine [lysosome] + 14 lysine [lysosome] + 14 methionine [lysosome] + 10 phenylalanine [lysosome] + 162 Pi [lysosome] + 26 proline [lysosome] + 25 serine [lysosome] + 10 threonine [lysosome] + 3 tryptophan [lysosome] + 14 tyrosine [lysosome] + 20 valine [lysosome]
   Genes: CTSV

278. (No11)
   3.0525e-06 prot_P43235 [extracellular] + pmet_HMR_5287 [lysosome] -> 162 ADP [lysosome] + 38 alanine [lysosome] + 23 arginine [lysosome] + 5 asparagine [lysosome] + 14 aspartate [lysosome] + 6 cysteine [lysosome] + 15 glutamate [lysosome] + 7 glutamine [lysosome] + 28 glycine [lysosome] + 10 histidine [lysosome] + 6 isoleucine [lysosome] + 37 leucine [lysosome] + 14 lysine [lysosome] + 14 methionine [lysosome] + 10 phenylalanine [lysosome] + 162 Pi [lysosome] + 26 proline [lysosome] + 25 serine [lysosome] + 10 threonine [lysosome] + 3 tryptophan [lysosome] + 14 tyrosine [lysosome] + 20 valine [lysosome]
   Genes: CTSK

279. (No12)
   6.3131e-06 prot_P25774 [extracellular] + pmet_HMR_5287 [lysosome] -> 162 ADP [lysosome] + 38 alanine [lysosome] + 23 arginine [lysosome] + 5 asparagine [lysosome] + 14 aspartate [lysosome] + 6 cysteine [lysosome] + 15 glutamate [lysosome] + 7 glutamine [lysosome] + 28 glycine [lysosome] + 10 histidine [lysosome] + 6 isoleucine [lysosome] + 37 leucine [lysosome] + 14 lysine [lysosome] + 14 methionine [lysosome] + 10 phenylalanine [lysosome] + 162 Pi [lysosome] + 26 proline [lysosome] + 25 serine [lysosome] + 10 threonine [lysosome] + 3 tryptophan [lysosome] + 14 tyrosine [lysosome] + 20 valine [lysosome]
   Genes: CTSS

280. (No13)
   7.6313e-07 prot_P07858 [extracellular] + pmet_HMR_5287 [lysosome] -> 162 ADP [lysosome] + 38 alanine [lysosome] + 23 arginine [lysosome] + 5 asparagine [lysosome] + 14 aspartate [lysosome] + 6 cysteine [lysosome] + 15 glutamate [lysosome] + 7 glutamine [lysosome] + 28 glycine [lysosome] + 10 histidine [lysosome] + 6 isoleucine [lysosome] + 37 leucine [lysosome] + 14 lysine [lysosome] + 14 methionine [lysosome] + 10 phenylalanine [lysosome] + 162 Pi [lysosome] + 26 proline [lysosome] + 25 serine [lysosome] + 10 threonine [lysosome] + 3 tryptophan [lysosome] + 14 tyrosine [lysosome] + 20 valine [lysosome]
   Genes: CTSB

281. (No14)
   6.6677e-06 prot_O14773 [extracellular] + pmet_HMR_5287 [lysosome] -> 162 ADP [lysosome] + 38 alanine [lysosome] + 23 arginine [lysosome] + 5 asparagine [lysosome] + 14 aspartate [lysosome] + 6 cysteine [lysosome] + 15 glutamate [lysosome] + 7 glutamine [lysosome] + 28 glycine [lysosome] + 10 histidine [lysosome] + 6 isoleucine [lysosome] + 37 leucine [lysosome] + 14 lysine [lysosome] + 14 methionine [lysosome] + 10 phenylalanine [lysosome] + 162 Pi [lysosome] + 26 proline [lysosome] + 25 serine [lysosome] + 10 threonine [lysosome] + 3 tryptophan [lysosome] + 14 tyrosine [lysosome] + 20 valine [lysosome]
   Genes: TPP1

282. (No15)
   7.6313e-07 prot_P56202 [extracellular] + pmet_HMR_5287 [lysosome] -> 162 ADP [lysosome] + 38 alanine [lysosome] + 23 arginine [lysosome] + 5 asparagine [lysosome] + 14 aspartate [lysosome] + 6 cysteine [lysosome] + 15 glutamate [lysosome] + 7 glutamine [lysosome] + 28 glycine [lysosome] + 10 histidine [lysosome] + 6 isoleucine [lysosome] + 37 leucine [lysosome] + 14 lysine [lysosome] + 14 methionine [lysosome] + 10 phenylalanine [lysosome] + 162 Pi [lysosome] + 26 proline [lysosome] + 25 serine [lysosome] + 10 threonine [lysosome] + 3 tryptophan [lysosome] + 14 tyrosine [lysosome] + 20 valine [lysosome]
   Genes: CTSW

283. (No16)
   9.5785e-05 prot_Q9UBX1 [extracellular] + pmet_HMR_5287 [lysosome] -> 162 ADP [lysosome] + 38 alanine [lysosome] + 23 arginine [lysosome] + 5 asparagine [lysosome] + 14 aspartate [lysosome] + 6 cysteine [lysosome] + 15 glutamate [lysosome] + 7 glutamine [lysosome] + 28 glycine [lysosome] + 10 histidine [lysosome] + 6 isoleucine [lysosome] + 37 leucine [lysosome] + 14 lysine [lysosome] + 14 methionine [lysosome] + 10 phenylalanine [lysosome] + 162 Pi [lysosome] + 26 proline [lysosome] + 25 serine [lysosome] + 10 threonine [lysosome] + 3 tryptophan [lysosome] + 14 tyrosine [lysosome] + 20 valine [lysosome]
   Genes: CTSF

284. (No17)
   7.716e-07 prot_P14091 [extracellular] + pmet_HMR_5287 [lysosome] -> 162 ADP [lysosome] + 38 alanine [lysosome] + 23 arginine [lysosome] + 5 asparagine [lysosome] + 14 aspartate [lysosome] + 6 cysteine [lysosome] + 15 glutamate [lysosome] + 7 glutamine [lysosome] + 28 glycine [lysosome] + 10 histidine [lysosome] + 6 isoleucine [lysosome] + 37 leucine [lysosome] + 14 lysine [lysosome] + 14 methionine [lysosome] + 10 phenylalanine [lysosome] + 162 Pi [lysosome] + 26 proline [lysosome] + 25 serine [lysosome] + 10 threonine [lysosome] + 3 tryptophan [lysosome] + 14 tyrosine [lysosome] + 20 valine [lysosome]
   Genes: CTSE

285. (No18)
   7.6313e-07 prot_P43234 [extracellular] + pmet_HMR_5287 [lysosome] -> 162 ADP [lysosome] + 38 alanine [lysosome] + 23 arginine [lysosome] + 5 asparagine [lysosome] + 14 aspartate [lysosome] + 6 cysteine [lysosome] + 15 glutamate [lysosome] + 7 glutamine [lysosome] + 28 glycine [lysosome] + 10 histidine [lysosome] + 6 isoleucine [lysosome] + 37 leucine [lysosome] + 14 lysine [lysosome] + 14 methionine [lysosome] + 10 phenylalanine [lysosome] + 162 Pi [lysosome] + 26 proline [lysosome] + 25 serine [lysosome] + 10 threonine [lysosome] + 3 tryptophan [lysosome] + 14 tyrosine [lysosome] + 20 valine [lysosome]
   Genes: CTSO

286. (arm)
   175 ATP + glycogenin + 175 H2O -> pmet_HMR_5288  (cytosol)
   Genes: HACD1 or HACD2

287. (No1)
   pmet_HMR_5288 [cytosol] + 6.6138e-11 prot_B0YJ81 [extracellular] -> 175 ADP [cytosol] + 22 alanine [cytosol] + 12 arginine [cytosol] + 12 asparagine [cytosol] + 26 aspartate [cytosol] + 6 cysteine [cytosol] + 15 glutamate [cytosol] + 14 glutamine [cytosol] + 18 glycine [cytosol] + 9 histidine [cytosol] + 12 isoleucine [cytosol] + 39 leucine [cytosol] + 18 lysine [cytosol] + 8 methionine [cytosol] + 20 phenylalanine [cytosol] + 175 Pi [cytosol] + 15 proline [cytosol] + 31 serine [cytosol] + 25 threonine [cytosol] + 7 tryptophan [cytosol] + 13 tyrosine [cytosol] + 28 valine [cytosol]
   Genes: HACD1

288. (No2)
   pmet_HMR_5288 [cytosol] + 6.6138e-11 prot_Q6Y1H2 [extracellular] -> 175 ADP [cytosol] + 22 alanine [cytosol] + 12 arginine [cytosol] + 12 asparagine [cytosol] + 26 aspartate [cytosol] + 6 cysteine [cytosol] + 15 glutamate [cytosol] + 14 glutamine [cytosol] + 18 glycine [cytosol] + 9 histidine [cytosol] + 12 isoleucine [cytosol] + 39 leucine [cytosol] + 18 lysine [cytosol] + 8 methionine [cytosol] + 20 phenylalanine [cytosol] + 175 Pi [cytosol] + 15 proline [cytosol] + 31 serine [cytosol] + 25 threonine [cytosol] + 7 tryptophan [cytosol] + 13 tyrosine [cytosol] + 28 valine [cytosol]
   Genes: HACD2

289. (arm)
   234 ATP + 234 H2O + PPARA -> pmet_HMR_5289  (lysosome)
   Genes: CTSA or CTSG or LGMN or CTSZ or CTSH or CTSC or CTSD or NAPSA or CTSL or CTSV or CTSK or CTSS or CTSB or TPP1 or CTSW or CTSF or CTSE or CTSO or ENSG00000263238

290. (No1)
   1.5632e-07 prot_P10619 [extracellular] + pmet_HMR_5289 [lysosome] -> 234 ADP [lysosome] + 31 alanine [lysosome] + 19 arginine [lysosome] + 19 asparagine [lysosome] + 27 aspartate [lysosome] + 19 cysteine [lysosome] + 34 glutamate [lysosome] + 16 glutamine [lysosome] + 28 glycine [lysosome] + 13 histidine [lysosome] + 29 isoleucine [lysosome] + 47 leucine [lysosome] + 33 lysine [lysosome] + 15 methionine [lysosome] + 22 phenylalanine [lysosome] + 234 Pi [lysosome] + 20 proline [lysosome] + 37 serine [lysosome] + 18 threonine [lysosome] + 14 tyrosine [lysosome] + 27 valine [lysosome]
   Genes: CTSA

291. (No2)
   2.7778e-06 prot_P08311 [extracellular] + pmet_HMR_5289 [lysosome] -> 234 ADP [lysosome] + 31 alanine [lysosome] + 19 arginine [lysosome] + 19 asparagine [lysosome] + 27 aspartate [lysosome] + 19 cysteine [lysosome] + 34 glutamate [lysosome] + 16 glutamine [lysosome] + 28 glycine [lysosome] + 13 histidine [lysosome] + 29 isoleucine [lysosome] + 47 leucine [lysosome] + 33 lysine [lysosome] + 15 methionine [lysosome] + 22 phenylalanine [lysosome] + 234 Pi [lysosome] + 20 proline [lysosome] + 37 serine [lysosome] + 18 threonine [lysosome] + 14 tyrosine [lysosome] + 27 valine [lysosome]
   Genes: CTSG

292. (No3)
   6.0386e-06 prot_Q99538 [extracellular] + pmet_HMR_5289 [lysosome] -> 234 ADP [lysosome] + 31 alanine [lysosome] + 19 arginine [lysosome] + 19 asparagine [lysosome] + 27 aspartate [lysosome] + 19 cysteine [lysosome] + 34 glutamate [lysosome] + 16 glutamine [lysosome] + 28 glycine [lysosome] + 13 histidine [lysosome] + 29 isoleucine [lysosome] + 47 leucine [lysosome] + 33 lysine [lysosome] + 15 methionine [lysosome] + 22 phenylalanine [lysosome] + 234 Pi [lysosome] + 20 proline [lysosome] + 37 serine [lysosome] + 18 threonine [lysosome] + 14 tyrosine [lysosome] + 27 valine [lysosome]
   Genes: LGMN

293. (No4)
   4.5687e-05 prot_Q9UBR2 [extracellular] + pmet_HMR_5289 [lysosome] -> 234 ADP [lysosome] + 31 alanine [lysosome] + 19 arginine [lysosome] + 19 asparagine [lysosome] + 27 aspartate [lysosome] + 19 cysteine [lysosome] + 34 glutamate [lysosome] + 16 glutamine [lysosome] + 28 glycine [lysosome] + 13 histidine [lysosome] + 29 isoleucine [lysosome] + 47 leucine [lysosome] + 33 lysine [lysosome] + 15 methionine [lysosome] + 22 phenylalanine [lysosome] + 234 Pi [lysosome] + 20 proline [lysosome] + 37 serine [lysosome] + 18 threonine [lysosome] + 14 tyrosine [lysosome] + 27 valine [lysosome]
   Genes: CTSZ

294. (No5)
   0.00010979 prot_P09668 [extracellular] + pmet_HMR_5289 [lysosome] -> 234 ADP [lysosome] + 31 alanine [lysosome] + 19 arginine [lysosome] + 19 asparagine [lysosome] + 27 aspartate [lysosome] + 19 cysteine [lysosome] + 34 glutamate [lysosome] + 16 glutamine [lysosome] + 28 glycine [lysosome] + 13 histidine [lysosome] + 29 isoleucine [lysosome] + 47 leucine [lysosome] + 33 lysine [lysosome] + 15 methionine [lysosome] + 22 phenylalanine [lysosome] + 234 Pi [lysosome] + 20 proline [lysosome] + 37 serine [lysosome] + 18 threonine [lysosome] + 14 tyrosine [lysosome] + 27 valine [lysosome]
   Genes: CTSH

295. (No6)
   9.4805e-07 prot_P53634 [extracellular] + pmet_HMR_5289 [lysosome] -> 234 ADP [lysosome] + 31 alanine [lysosome] + 19 arginine [lysosome] + 19 asparagine [lysosome] + 27 aspartate [lysosome] + 19 cysteine [lysosome] + 34 glutamate [lysosome] + 16 glutamine [lysosome] + 28 glycine [lysosome] + 13 histidine [lysosome] + 29 isoleucine [lysosome] + 47 leucine [lysosome] + 33 lysine [lysosome] + 15 methionine [lysosome] + 22 phenylalanine [lysosome] + 234 Pi [lysosome] + 20 proline [lysosome] + 37 serine [lysosome] + 18 threonine [lysosome] + 14 tyrosine [lysosome] + 27 valine [lysosome]
   Genes: CTSC

296. (No7)
   8.8464e-06 prot_P07339 [extracellular] + pmet_HMR_5289 [lysosome] -> 234 ADP [lysosome] + 31 alanine [lysosome] + 19 arginine [lysosome] + 19 asparagine [lysosome] + 27 aspartate [lysosome] + 19 cysteine [lysosome] + 34 glutamate [lysosome] + 16 glutamine [lysosome] + 28 glycine [lysosome] + 13 histidine [lysosome] + 29 isoleucine [lysosome] + 47 leucine [lysosome] + 33 lysine [lysosome] + 15 methionine [lysosome] + 22 phenylalanine [lysosome] + 234 Pi [lysosome] + 20 proline [lysosome] + 37 serine [lysosome] + 18 threonine [lysosome] + 14 tyrosine [lysosome] + 27 valine [lysosome]
   Genes: CTSD

297. (No8)
   7.716e-07 prot_O96009 [extracellular] + pmet_HMR_5289 [lysosome] -> 234 ADP [lysosome] + 31 alanine [lysosome] + 19 arginine [lysosome] + 19 asparagine [lysosome] + 27 aspartate [lysosome] + 19 cysteine [lysosome] + 34 glutamate [lysosome] + 16 glutamine [lysosome] + 28 glycine [lysosome] + 13 histidine [lysosome] + 29 isoleucine [lysosome] + 47 leucine [lysosome] + 33 lysine [lysosome] + 15 methionine [lysosome] + 22 phenylalanine [lysosome] + 234 Pi [lysosome] + 20 proline [lysosome] + 37 serine [lysosome] + 18 threonine [lysosome] + 14 tyrosine [lysosome] + 27 valine [lysosome]
   Genes: NAPSA

298. (No9)
   5.5556e-06 prot_P07711 [extracellular] + pmet_HMR_5289 [lysosome] -> 234 ADP [lysosome] + 31 alanine [lysosome] + 19 arginine [lysosome] + 19 asparagine [lysosome] + 27 aspartate [lysosome] + 19 cysteine [lysosome] + 34 glutamate [lysosome] + 16 glutamine [lysosome] + 28 glycine [lysosome] + 13 histidine [lysosome] + 29 isoleucine [lysosome] + 47 leucine [lysosome] + 33 lysine [lysosome] + 15 methionine [lysosome] + 22 phenylalanine [lysosome] + 234 Pi [lysosome] + 20 proline [lysosome] + 37 serine [lysosome] + 18 threonine [lysosome] + 14 tyrosine [lysosome] + 27 valine [lysosome]
   Genes: CTSL

299. (No10)
   1.7806e-06 prot_O60911 [extracellular] + pmet_HMR_5289 [lysosome] -> 234 ADP [lysosome] + 31 alanine [lysosome] + 19 arginine [lysosome] + 19 asparagine [lysosome] + 27 aspartate [lysosome] + 19 cysteine [lysosome] + 34 glutamate [lysosome] + 16 glutamine [lysosome] + 28 glycine [lysosome] + 13 histidine [lysosome] + 29 isoleucine [lysosome] + 47 leucine [lysosome] + 33 lysine [lysosome] + 15 methionine [lysosome] + 22 phenylalanine [lysosome] + 234 Pi [lysosome] + 20 proline [lysosome] + 37 serine [lysosome] + 18 threonine [lysosome] + 14 tyrosine [lysosome] + 27 valine [lysosome]
   Genes: CTSV

300. (No11)
   3.0525e-06 prot_P43235 [extracellular] + pmet_HMR_5289 [lysosome] -> 234 ADP [lysosome] + 31 alanine [lysosome] + 19 arginine [lysosome] + 19 asparagine [lysosome] + 27 aspartate [lysosome] + 19 cysteine [lysosome] + 34 glutamate [lysosome] + 16 glutamine [lysosome] + 28 glycine [lysosome] + 13 histidine [lysosome] + 29 isoleucine [lysosome] + 47 leucine [lysosome] + 33 lysine [lysosome] + 15 methionine [lysosome] + 22 phenylalanine [lysosome] + 234 Pi [lysosome] + 20 proline [lysosome] + 37 serine [lysosome] + 18 threonine [lysosome] + 14 tyrosine [lysosome] + 27 valine [lysosome]
   Genes: CTSK

301. (No12)
   6.3131e-06 prot_P25774 [extracellular] + pmet_HMR_5289 [lysosome] -> 234 ADP [lysosome] + 31 alanine [lysosome] + 19 arginine [lysosome] + 19 asparagine [lysosome] + 27 aspartate [lysosome] + 19 cysteine [lysosome] + 34 glutamate [lysosome] + 16 glutamine [lysosome] + 28 glycine [lysosome] + 13 histidine [lysosome] + 29 isoleucine [lysosome] + 47 leucine [lysosome] + 33 lysine [lysosome] + 15 methionine [lysosome] + 22 phenylalanine [lysosome] + 234 Pi [lysosome] + 20 proline [lysosome] + 37 serine [lysosome] + 18 threonine [lysosome] + 14 tyrosine [lysosome] + 27 valine [lysosome]
   Genes: CTSS

302. (No13)
   7.6313e-07 prot_P07858 [extracellular] + pmet_HMR_5289 [lysosome] -> 234 ADP [lysosome] + 31 alanine [lysosome] + 19 arginine [lysosome] + 19 asparagine [lysosome] + 27 aspartate [lysosome] + 19 cysteine [lysosome] + 34 glutamate [lysosome] + 16 glutamine [lysosome] + 28 glycine [lysosome] + 13 histidine [lysosome] + 29 isoleucine [lysosome] + 47 leucine [lysosome] + 33 lysine [lysosome] + 15 methionine [lysosome] + 22 phenylalanine [lysosome] + 234 Pi [lysosome] + 20 proline [lysosome] + 37 serine [lysosome] + 18 threonine [lysosome] + 14 tyrosine [lysosome] + 27 valine [lysosome]
   Genes: CTSB

303. (No14)
   6.6677e-06 prot_O14773 [extracellular] + pmet_HMR_5289 [lysosome] -> 234 ADP [lysosome] + 31 alanine [lysosome] + 19 arginine [lysosome] + 19 asparagine [lysosome] + 27 aspartate [lysosome] + 19 cysteine [lysosome] + 34 glutamate [lysosome] + 16 glutamine [lysosome] + 28 glycine [lysosome] + 13 histidine [lysosome] + 29 isoleucine [lysosome] + 47 leucine [lysosome] + 33 lysine [lysosome] + 15 methionine [lysosome] + 22 phenylalanine [lysosome] + 234 Pi [lysosome] + 20 proline [lysosome] + 37 serine [lysosome] + 18 threonine [lysosome] + 14 tyrosine [lysosome] + 27 valine [lysosome]
   Genes: TPP1

304. (No15)
   7.6313e-07 prot_P56202 [extracellular] + pmet_HMR_5289 [lysosome] -> 234 ADP [lysosome] + 31 alanine [lysosome] + 19 arginine [lysosome] + 19 asparagine [lysosome] + 27 aspartate [lysosome] + 19 cysteine [lysosome] + 34 glutamate [lysosome] + 16 glutamine [lysosome] + 28 glycine [lysosome] + 13 histidine [lysosome] + 29 isoleucine [lysosome] + 47 leucine [lysosome] + 33 lysine [lysosome] + 15 methionine [lysosome] + 22 phenylalanine [lysosome] + 234 Pi [lysosome] + 20 proline [lysosome] + 37 serine [lysosome] + 18 threonine [lysosome] + 14 tyrosine [lysosome] + 27 valine [lysosome]
   Genes: CTSW

305. (No16)
   9.5785e-05 prot_Q9UBX1 [extracellular] + pmet_HMR_5289 [lysosome] -> 234 ADP [lysosome] + 31 alanine [lysosome] + 19 arginine [lysosome] + 19 asparagine [lysosome] + 27 aspartate [lysosome] + 19 cysteine [lysosome] + 34 glutamate [lysosome] + 16 glutamine [lysosome] + 28 glycine [lysosome] + 13 histidine [lysosome] + 29 isoleucine [lysosome] + 47 leucine [lysosome] + 33 lysine [lysosome] + 15 methionine [lysosome] + 22 phenylalanine [lysosome] + 234 Pi [lysosome] + 20 proline [lysosome] + 37 serine [lysosome] + 18 threonine [lysosome] + 14 tyrosine [lysosome] + 27 valine [lysosome]
   Genes: CTSF

306. (No17)
   7.716e-07 prot_P14091 [extracellular] + pmet_HMR_5289 [lysosome] -> 234 ADP [lysosome] + 31 alanine [lysosome] + 19 arginine [lysosome] + 19 asparagine [lysosome] + 27 aspartate [lysosome] + 19 cysteine [lysosome] + 34 glutamate [lysosome] + 16 glutamine [lysosome] + 28 glycine [lysosome] + 13 histidine [lysosome] + 29 isoleucine [lysosome] + 47 leucine [lysosome] + 33 lysine [lysosome] + 15 methionine [lysosome] + 22 phenylalanine [lysosome] + 234 Pi [lysosome] + 20 proline [lysosome] + 37 serine [lysosome] + 18 threonine [lysosome] + 14 tyrosine [lysosome] + 27 valine [lysosome]
   Genes: CTSE

307. (No18)
   7.6313e-07 prot_P43234 [extracellular] + pmet_HMR_5289 [lysosome] -> 234 ADP [lysosome] + 31 alanine [lysosome] + 19 arginine [lysosome] + 19 asparagine [lysosome] + 27 aspartate [lysosome] + 19 cysteine [lysosome] + 34 glutamate [lysosome] + 16 glutamine [lysosome] + 28 glycine [lysosome] + 13 histidine [lysosome] + 29 isoleucine [lysosome] + 47 leucine [lysosome] + 33 lysine [lysosome] + 15 methionine [lysosome] + 22 phenylalanine [lysosome] + 234 Pi [lysosome] + 20 proline [lysosome] + 37 serine [lysosome] + 18 threonine [lysosome] + 14 tyrosine [lysosome] + 27 valine [lysosome]
   Genes: CTSO

308. (arm)
   apoB48 + 2281 ATP + 2281 H2O -> pmet_HMR_5290  (lysosome)
   Genes: CTSA or CTSG or LGMN or CTSZ or CTSH or CTSC or CTSD or NAPSA or CTSL or CTSV or CTSK or CTSS or CTSB or TPP1 or CTSW or CTSF or CTSE or CTSO or ENSG00000263238

309. (No1)
   1.5632e-07 prot_P10619 [extracellular] + pmet_HMR_5290 [lysosome] -> 2281 ADP [lysosome] + 276 alanine [lysosome] + 150 arginine [lysosome] + 245 asparagine [lysosome] + 234 aspartate [lysosome] + 24 cysteine [lysosome] + 297 glutamate [lysosome] + 231 glutamine [lysosome] + 207 glycine [lysosome] + 114 histidine [lysosome] + 287 isoleucine [lysosome] + 536 leucine [lysosome] + 356 lysine [lysosome] + 79 methionine [lysosome] + 224 phenylalanine [lysosome] + 2281 Pi [lysosome] + 171 proline [lysosome] + 393 serine [lysosome] + 299 threonine [lysosome] + 37 tryptophan [lysosome] + 153 tyrosine [lysosome] + 250 valine [lysosome]
   Genes: CTSA

310. (No2)
   2.7778e-06 prot_P08311 [extracellular] + pmet_HMR_5290 [lysosome] -> 2281 ADP [lysosome] + 276 alanine [lysosome] + 150 arginine [lysosome] + 245 asparagine [lysosome] + 234 aspartate [lysosome] + 24 cysteine [lysosome] + 297 glutamate [lysosome] + 231 glutamine [lysosome] + 207 glycine [lysosome] + 114 histidine [lysosome] + 287 isoleucine [lysosome] + 536 leucine [lysosome] + 356 lysine [lysosome] + 79 methionine [lysosome] + 224 phenylalanine [lysosome] + 2281 Pi [lysosome] + 171 proline [lysosome] + 393 serine [lysosome] + 299 threonine [lysosome] + 37 tryptophan [lysosome] + 153 tyrosine [lysosome] + 250 valine [lysosome]
   Genes: CTSG

311. (No3)
   6.0386e-06 prot_Q99538 [extracellular] + pmet_HMR_5290 [lysosome] -> 2281 ADP [lysosome] + 276 alanine [lysosome] + 150 arginine [lysosome] + 245 asparagine [lysosome] + 234 aspartate [lysosome] + 24 cysteine [lysosome] + 297 glutamate [lysosome] + 231 glutamine [lysosome] + 207 glycine [lysosome] + 114 histidine [lysosome] + 287 isoleucine [lysosome] + 536 leucine [lysosome] + 356 lysine [lysosome] + 79 methionine [lysosome] + 224 phenylalanine [lysosome] + 2281 Pi [lysosome] + 171 proline [lysosome] + 393 serine [lysosome] + 299 threonine [lysosome] + 37 tryptophan [lysosome] + 153 tyrosine [lysosome] + 250 valine [lysosome]
   Genes: LGMN

312. (No4)
   4.5687e-05 prot_Q9UBR2 [extracellular] + pmet_HMR_5290 [lysosome] -> 2281 ADP [lysosome] + 276 alanine [lysosome] + 150 arginine [lysosome] + 245 asparagine [lysosome] + 234 aspartate [lysosome] + 24 cysteine [lysosome] + 297 glutamate [lysosome] + 231 glutamine [lysosome] + 207 glycine [lysosome] + 114 histidine [lysosome] + 287 isoleucine [lysosome] + 536 leucine [lysosome] + 356 lysine [lysosome] + 79 methionine [lysosome] + 224 phenylalanine [lysosome] + 2281 Pi [lysosome] + 171 proline [lysosome] + 393 serine [lysosome] + 299 threonine [lysosome] + 37 tryptophan [lysosome] + 153 tyrosine [lysosome] + 250 valine [lysosome]
   Genes: CTSZ

313. (No5)
   0.00010979 prot_P09668 [extracellular] + pmet_HMR_5290 [lysosome] -> 2281 ADP [lysosome] + 276 alanine [lysosome] + 150 arginine [lysosome] + 245 asparagine [lysosome] + 234 aspartate [lysosome] + 24 cysteine [lysosome] + 297 glutamate [lysosome] + 231 glutamine [lysosome] + 207 glycine [lysosome] + 114 histidine [lysosome] + 287 isoleucine [lysosome] + 536 leucine [lysosome] + 356 lysine [lysosome] + 79 methionine [lysosome] + 224 phenylalanine [lysosome] + 2281 Pi [lysosome] + 171 proline [lysosome] + 393 serine [lysosome] + 299 threonine [lysosome] + 37 tryptophan [lysosome] + 153 tyrosine [lysosome] + 250 valine [lysosome]
   Genes: CTSH

314. (No6)
   9.4805e-07 prot_P53634 [extracellular] + pmet_HMR_5290 [lysosome] -> 2281 ADP [lysosome] + 276 alanine [lysosome] + 150 arginine [lysosome] + 245 asparagine [lysosome] + 234 aspartate [lysosome] + 24 cysteine [lysosome] + 297 glutamate [lysosome] + 231 glutamine [lysosome] + 207 glycine [lysosome] + 114 histidine [lysosome] + 287 isoleucine [lysosome] + 536 leucine [lysosome] + 356 lysine [lysosome] + 79 methionine [lysosome] + 224 phenylalanine [lysosome] + 2281 Pi [lysosome] + 171 proline [lysosome] + 393 serine [lysosome] + 299 threonine [lysosome] + 37 tryptophan [lysosome] + 153 tyrosine [lysosome] + 250 valine [lysosome]
   Genes: CTSC

315. (No7)
   8.8464e-06 prot_P07339 [extracellular] + pmet_HMR_5290 [lysosome] -> 2281 ADP [lysosome] + 276 alanine [lysosome] + 150 arginine [lysosome] + 245 asparagine [lysosome] + 234 aspartate [lysosome] + 24 cysteine [lysosome] + 297 glutamate [lysosome] + 231 glutamine [lysosome] + 207 glycine [lysosome] + 114 histidine [lysosome] + 287 isoleucine [lysosome] + 536 leucine [lysosome] + 356 lysine [lysosome] + 79 methionine [lysosome] + 224 phenylalanine [lysosome] + 2281 Pi [lysosome] + 171 proline [lysosome] + 393 serine [lysosome] + 299 threonine [lysosome] + 37 tryptophan [lysosome] + 153 tyrosine [lysosome] + 250 valine [lysosome]
   Genes: CTSD

316. (No8)
   7.716e-07 prot_O96009 [extracellular] + pmet_HMR_5290 [lysosome] -> 2281 ADP [lysosome] + 276 alanine [lysosome] + 150 arginine [lysosome] + 245 asparagine [lysosome] + 234 aspartate [lysosome] + 24 cysteine [lysosome] + 297 glutamate [lysosome] + 231 glutamine [lysosome] + 207 glycine [lysosome] + 114 histidine [lysosome] + 287 isoleucine [lysosome] + 536 leucine [lysosome] + 356 lysine [lysosome] + 79 methionine [lysosome] + 224 phenylalanine [lysosome] + 2281 Pi [lysosome] + 171 proline [lysosome] + 393 serine [lysosome] + 299 threonine [lysosome] + 37 tryptophan [lysosome] + 153 tyrosine [lysosome] + 250 valine [lysosome]
   Genes: NAPSA

317. (No9)
   5.5556e-06 prot_P07711 [extracellular] + pmet_HMR_5290 [lysosome] -> 2281 ADP [lysosome] + 276 alanine [lysosome] + 150 arginine [lysosome] + 245 asparagine [lysosome] + 234 aspartate [lysosome] + 24 cysteine [lysosome] + 297 glutamate [lysosome] + 231 glutamine [lysosome] + 207 glycine [lysosome] + 114 histidine [lysosome] + 287 isoleucine [lysosome] + 536 leucine [lysosome] + 356 lysine [lysosome] + 79 methionine [lysosome] + 224 phenylalanine [lysosome] + 2281 Pi [lysosome] + 171 proline [lysosome] + 393 serine [lysosome] + 299 threonine [lysosome] + 37 tryptophan [lysosome] + 153 tyrosine [lysosome] + 250 valine [lysosome]
   Genes: CTSL

318. (No10)
   1.7806e-06 prot_O60911 [extracellular] + pmet_HMR_5290 [lysosome] -> 2281 ADP [lysosome] + 276 alanine [lysosome] + 150 arginine [lysosome] + 245 asparagine [lysosome] + 234 aspartate [lysosome] + 24 cysteine [lysosome] + 297 glutamate [lysosome] + 231 glutamine [lysosome] + 207 glycine [lysosome] + 114 histidine [lysosome] + 287 isoleucine [lysosome] + 536 leucine [lysosome] + 356 lysine [lysosome] + 79 methionine [lysosome] + 224 phenylalanine [lysosome] + 2281 Pi [lysosome] + 171 proline [lysosome] + 393 serine [lysosome] + 299 threonine [lysosome] + 37 tryptophan [lysosome] + 153 tyrosine [lysosome] + 250 valine [lysosome]
   Genes: CTSV

319. (No11)
   3.0525e-06 prot_P43235 [extracellular] + pmet_HMR_5290 [lysosome] -> 2281 ADP [lysosome] + 276 alanine [lysosome] + 150 arginine [lysosome] + 245 asparagine [lysosome] + 234 aspartate [lysosome] + 24 cysteine [lysosome] + 297 glutamate [lysosome] + 231 glutamine [lysosome] + 207 glycine [lysosome] + 114 histidine [lysosome] + 287 isoleucine [lysosome] + 536 leucine [lysosome] + 356 lysine [lysosome] + 79 methionine [lysosome] + 224 phenylalanine [lysosome] + 2281 Pi [lysosome] + 171 proline [lysosome] + 393 serine [lysosome] + 299 threonine [lysosome] + 37 tryptophan [lysosome] + 153 tyrosine [lysosome] + 250 valine [lysosome]
   Genes: CTSK

320. (No12)
   6.3131e-06 prot_P25774 [extracellular] + pmet_HMR_5290 [lysosome] -> 2281 ADP [lysosome] + 276 alanine [lysosome] + 150 arginine [lysosome] + 245 asparagine [lysosome] + 234 aspartate [lysosome] + 24 cysteine [lysosome] + 297 glutamate [lysosome] + 231 glutamine [lysosome] + 207 glycine [lysosome] + 114 histidine [lysosome] + 287 isoleucine [lysosome] + 536 leucine [lysosome] + 356 lysine [lysosome] + 79 methionine [lysosome] + 224 phenylalanine [lysosome] + 2281 Pi [lysosome] + 171 proline [lysosome] + 393 serine [lysosome] + 299 threonine [lysosome] + 37 tryptophan [lysosome] + 153 tyrosine [lysosome] + 250 valine [lysosome]
   Genes: CTSS

321. (No13)
   7.6313e-07 prot_P07858 [extracellular] + pmet_HMR_5290 [lysosome] -> 2281 ADP [lysosome] + 276 alanine [lysosome] + 150 arginine [lysosome] + 245 asparagine [lysosome] + 234 aspartate [lysosome] + 24 cysteine [lysosome] + 297 glutamate [lysosome] + 231 glutamine [lysosome] + 207 glycine [lysosome] + 114 histidine [lysosome] + 287 isoleucine [lysosome] + 536 leucine [lysosome] + 356 lysine [lysosome] + 79 methionine [lysosome] + 224 phenylalanine [lysosome] + 2281 Pi [lysosome] + 171 proline [lysosome] + 393 serine [lysosome] + 299 threonine [lysosome] + 37 tryptophan [lysosome] + 153 tyrosine [lysosome] + 250 valine [lysosome]
   Genes: CTSB

322. (No14)
   6.6677e-06 prot_O14773 [extracellular] + pmet_HMR_5290 [lysosome] -> 2281 ADP [lysosome] + 276 alanine [lysosome] + 150 arginine [lysosome] + 245 asparagine [lysosome] + 234 aspartate [lysosome] + 24 cysteine [lysosome] + 297 glutamate [lysosome] + 231 glutamine [lysosome] + 207 glycine [lysosome] + 114 histidine [lysosome] + 287 isoleucine [lysosome] + 536 leucine [lysosome] + 356 lysine [lysosome] + 79 methionine [lysosome] + 224 phenylalanine [lysosome] + 2281 Pi [lysosome] + 171 proline [lysosome] + 393 serine [lysosome] + 299 threonine [lysosome] + 37 tryptophan [lysosome] + 153 tyrosine [lysosome] + 250 valine [lysosome]
   Genes: TPP1

323. (No15)
   7.6313e-07 prot_P56202 [extracellular] + pmet_HMR_5290 [lysosome] -> 2281 ADP [lysosome] + 276 alanine [lysosome] + 150 arginine [lysosome] + 245 asparagine [lysosome] + 234 aspartate [lysosome] + 24 cysteine [lysosome] + 297 glutamate [lysosome] + 231 glutamine [lysosome] + 207 glycine [lysosome] + 114 histidine [lysosome] + 287 isoleucine [lysosome] + 536 leucine [lysosome] + 356 lysine [lysosome] + 79 methionine [lysosome] + 224 phenylalanine [lysosome] + 2281 Pi [lysosome] + 171 proline [lysosome] + 393 serine [lysosome] + 299 threonine [lysosome] + 37 tryptophan [lysosome] + 153 tyrosine [lysosome] + 250 valine [lysosome]
   Genes: CTSW

324. (No16)
   9.5785e-05 prot_Q9UBX1 [extracellular] + pmet_HMR_5290 [lysosome] -> 2281 ADP [lysosome] + 276 alanine [lysosome] + 150 arginine [lysosome] + 245 asparagine [lysosome] + 234 aspartate [lysosome] + 24 cysteine [lysosome] + 297 glutamate [lysosome] + 231 glutamine [lysosome] + 207 glycine [lysosome] + 114 histidine [lysosome] + 287 isoleucine [lysosome] + 536 leucine [lysosome] + 356 lysine [lysosome] + 79 methionine [lysosome] + 224 phenylalanine [lysosome] + 2281 Pi [lysosome] + 171 proline [lysosome] + 393 serine [lysosome] + 299 threonine [lysosome] + 37 tryptophan [lysosome] + 153 tyrosine [lysosome] + 250 valine [lysosome]
   Genes: CTSF

325. (No17)
   7.716e-07 prot_P14091 [extracellular] + pmet_HMR_5290 [lysosome] -> 2281 ADP [lysosome] + 276 alanine [lysosome] + 150 arginine [lysosome] + 245 asparagine [lysosome] + 234 aspartate [lysosome] + 24 cysteine [lysosome] + 297 glutamate [lysosome] + 231 glutamine [lysosome] + 207 glycine [lysosome] + 114 histidine [lysosome] + 287 isoleucine [lysosome] + 536 leucine [lysosome] + 356 lysine [lysosome] + 79 methionine [lysosome] + 224 phenylalanine [lysosome] + 2281 Pi [lysosome] + 171 proline [lysosome] + 393 serine [lysosome] + 299 threonine [lysosome] + 37 tryptophan [lysosome] + 153 tyrosine [lysosome] + 250 valine [lysosome]
   Genes: CTSE

326. (No18)
   7.6313e-07 prot_P43234 [extracellular] + pmet_HMR_5290 [lysosome] -> 2281 ADP [lysosome] + 276 alanine [lysosome] + 150 arginine [lysosome] + 245 asparagine [lysosome] + 234 aspartate [lysosome] + 24 cysteine [lysosome] + 297 glutamate [lysosome] + 231 glutamine [lysosome] + 207 glycine [lysosome] + 114 histidine [lysosome] + 287 isoleucine [lysosome] + 536 leucine [lysosome] + 356 lysine [lysosome] + 79 methionine [lysosome] + 224 phenylalanine [lysosome] + 2281 Pi [lysosome] + 171 proline [lysosome] + 393 serine [lysosome] + 299 threonine [lysosome] + 37 tryptophan [lysosome] + 153 tyrosine [lysosome] + 250 valine [lysosome]
   Genes: CTSO

Subsystem: Protein degradation